phaeogem Thalassiosira pseudonana: Calvin-Benson-Bassham cycle
Organism: Thalassiosira pseudonana
12 reactions and 48 genes.

1. fructose-bisphosphate aldolase
   β-D-fructofuranose 1,6-bisphosphate <-> D-glyceraldehyde 3-phosphate + glycerone phosphate  (cytosol)
   Genes: (THAPSDRAFT_11761) or (THAPSDRAFT_10142) or (THAPSDRAFT_22768) or (THAPSDRAFT_9617) or (THAPSDRAFT_270396 and THAPSDRAFT_21748) or (THAPSDRAFT_2049 and THAPSDRAFT_11176)

2. fructose-bisphosphate aldolase
   D-sedoheptulose 1,7-bisphosphate <-> glycerone phosphate + D-erythrose 4-phosphate  (cytosol)
   Genes: (THAPSDRAFT_10142) or (THAPSDRAFT_22768) or (THAPSDRAFT_2049 and THAPSDRAFT_11176) or (THAPSDRAFT_21748) or (THAPSDRAFT_9617) or (THAPSDRAFT_11761)

3. triosephosphate isomerase/glyceraldehyde-3-phosphate dehydrogenase precursor
   D-glyceraldehyde 3-phosphate <-> glycerone phosphate  (cytosol)
   Genes: (THAPSDRAFT_36462) or (THAPS_30380) or (THAPSDRAFT_28239) or (THAPS_7229 and THAPSDRAFT_40958) or (THAPSDRAFT_28241) or (THAPSDRAFT_25116 and THAPSDRAFT_42577 and THAPSDRAFT_269057 and THAPS_270304) or (THAPSDRAFT_39901) or (THAPSDRAFT_34592)

4. transketolase
   D-erythrose 4-phosphate + D-xylulose 5-phosphate <-> β-D-fructofuranose 6-phosphate + D-glyceraldehyde 3-phosphate  (cytosol)
   Genes: (THAPSDRAFT_21175) or (THAPS_270312) or (THAPSDRAFT_26678) or (THAPSDRAFT_41005 and THAPSDRAFT_32983 and THAPSDRAFT_16169 and THAPSDRAFT_16241)

5. transketolase
   D-sedoheptulose 7-phosphate + D-glyceraldehyde 3-phosphate <-> D-ribose 5-phosphate + D-xylulose 5-phosphate  (cytosol)
   Genes: (THAPSDRAFT_21175) or (THAPS_270312) or (THAPSDRAFT_26678) or (THAPSDRAFT_41005 and THAPSDRAFT_32983 and THAPSDRAFT_16169 and THAPSDRAFT_16241)

6. ribose-5-phosphate isomerase
   D-ribose 5-phosphate <-> D-ribulose 5-phosphate  (cytosol)
   Genes: (THAPSDRAFT_270308 and THAPSDRAFT_32252) or (THAPSDRAFT_26046)

7. phosphoribulokinase
   D-ribulose 5-phosphate + ATP <-> H+ + D-ribulose-1,5-bisphosphate + ADP  (cytosol)
   Genes: THAPSDRAFT_4376

8. rubisco small subunit small subunit n-methyltransferase
   D-ribulose-1,5-bisphosphate + CO2 + H2O -> 2 3-phospho-D-glycerate + 2 H+  (cytosol)
   Genes: (THAPSDRAFT_bd2088) or (THAPSDRAFT_14655)

9. phosphoglycerate kinase
   3-phospho-D-glycerate + ATP <-> 3-phospho-D-glyceroyl phosphate + ADP  (cytosol)
   Genes: (THAPSDRAFT_42577 and THAPS_270304) or (THAPSDRAFT_36964) or (THAPSDRAFT_33718) or (THAPSDRAFT_39901) or (THAPSDRAFT_bd1689 and THAPSDRAFT_35810 and THAPSDRAFT_264341) or (THAPSDRAFT_25116 and THAPSDRAFT_269057) or (THAPSDRAFT_263820) or (THAPSDRAFT_25116) or (THAPSDRAFT_25116 and THAPSDRAFT_42577 and THAPSDRAFT_269057 and THAPS_270304) or (THAPSDRAFT_262229) or (THAPSDRAFT_262229 and THAPSDRAFT_35810 and THAPSDRAFT_bd1689 and THAPSDRAFT_264341)

10. ribulose-phosphate 3-epimerase, phosphoribulose epimerase, erythrose-4-phosphate isomerase, phosphoketopentose 3-epimerase, xylulose phosphate 3-epimerase, phosphoketopentose epimerase, ribulose 5-phosphate 3-epimerase, D-ribulose phosphate-3-epimerase, D-ribulose 5-phosphate epimerase, D-ribulose-5-P 3-epimerase, D-xylulose-5-phosphate 3-epimerase, pentose-5-phosphate 3-epimerase
   D-ribulose 5-phosphate <-> D-xylulose 5-phosphate  (cytosol)
   Genes: (THAPS_6803 and THAPSDRAFT_270306) or (THAPSDRAFT_269446)

11. D-fructose 1,6-diphosphatase
   β-D-fructofuranose 1,6-bisphosphate + H2O -> β-D-fructofuranose 6-phosphate + phosphate  (cytosol)
   Genes: (THAPSDRAFT_270391) or (THAPS_6942) or (THAPSDRAFT_5601) or (THAPS_25437) or (THAPSDRAFT_256250) or (THAPS_25437 and THAPSDRAFT_5601)

12. Sedoheptulose 1,7-bisphosphate 1-phosphohydrolase
   H2O + D-sedoheptulose 1,7-bisphosphate -> D-sedoheptulose 7-phosphate + phosphate  (cytosol)
   Genes: THAPSDRAFT_270391